One subsystem of SRR9220356.asm1 (Gibbons-Lab/2021_microbiome_course_data), a genome-scale metabolic model of an organism or community that the file does not name: 22 reactions and 28 genes.
The model file names no subsystems; reactions are grouped by the subsystem or pathway that their identifiers have in BiGG, VMH, KEGG or MetaCyc, so a group may be only a fragment of its pathway.

1. Alkaline phosphatase (Dihydroneopterin)
   2-Amino-4-hydroxy-6-(erythro-1,2,3-trihydroxypropyl)dihydropteridine triphosphate + 3 H2O -> Dihydroneopterin + 2 H+ + 3 Phosphate  (cytosol)
   Genes: k141_115_119

2. GTP cyclohydrolase II
   GTP + 3 H2O -> 2 5 Diamino 6 hydroxy 4 5 phosphoribosylamino pyrimidine + Formate + 2 H+ + Diphosphate  (cytosol)
   Genes: k141_100_59

3. ATP:GTP 3'-diphosphotransferase, EC 2.7.6.5
   ATP + GTP -> AMP + Guanosine 3'-diphosphate 5'-triphosphate + H+  (cytosol)
   Genes: k141_48_110

4. Hydroxymethylpyrimidine kinase (ATP)
   4-Amino-5-hydroxymethyl-2-methylpyrimidine + ATP -> 4-Amino-2-methyl-5-phosphomethylpyrimidine + ADP + H+  (cytosol)
   Genes: k141_68_129

5. 6-hydroxymethyl-dihydropterin pyrophosphokinase
   6-hydroxymethyl dihydropterin + ATP -> 6-hydroxymethyl-dihydropterin pyrophosphate + AMP + H+  (cytosol)
   Genes: k141_111_229

6. Lipoate-ATP adenylate transferase
   ATP + H+ + Lipoate -> Lipoyl-AMP + Diphosphate  (cytosol)
   Genes: k141_111_66

7. Nicotinamide ribonucleotide phosphohydrolase
   H2O + NMN -> Phosphate + N Ribosylnicotinamide  (cytosol)
   Genes: k141_59_29

8. Purine-nucleoside phosphorylase
   Phosphate + N Ribosylnicotinamide <-> Nicotinamide + Alpha-D-Ribose 1-phosphate + H+  (cytosol)
   Genes: k141_111_64

9. Nucleotide phosphatase
   Nicotinate D-ribonucleoside + Phosphate <-> Nicotinate + Alpha-D-Ribose 1-phosphate + H+  (cytosol)
   Genes: k141_111_64

10. Pantothenate synthase
   Beta-Alanine + ATP + (R)-Pantoate -> AMP + (R)-Pantothenate + Diphosphate + H+  (cytosol)
   Genes: k141_111_220

11. Phosphopantothenate-cysteine ligase
   D-4'-Phosphopantothenate + CTP + L-Cysteine -> N-((R)-4-Phosphopantothenoyl)-L-cysteine + CMP + Diphosphate + H+  (cytosol)
   Genes: k141_48_100

12. Pyridoxal kinase
   ATP + Pyridoxal -> ADP + Pyridoxal 5'-phosphate + H+  (cytosol)
   Genes: k141_68_129

13. Riboflavin synthase
   4-(1-D-Ribitylamino)-5-aminouracil + 3,4-dihydroxy-2-butanone 4-phosphate -> 6,7-Dimethyl-8-(1-D-ribityl)lumazine + 2 H2O + Phosphate  (cytosol)
   Genes: k141_115_88

14. Staphyloferrin A Mediated Iron Acquisition
   Fe2+ + Staphyloferrin A <-> Iron bound extracellular staphyloferrin A  (extracellular space)
   Genes: k141_100_37 and k141_98_65 and k141_98_67

15. Staphyloferrin B Mediated Iron Acquisition
   Fe2+ + Staphyloferrin B <-> Iron bound extracellular staphyloferrin B  (extracellular space)
   Genes: k141_100_37 and k141_98_65 and k141_98_67

16. Superoxide dismutase
   2 Superoxide anion + 2 H+ -> Hydrogen peroxide + O2  (cytosol)
   Genes: k141_59_62

17. Hydrogen peroxide reductase (thioredoxin), EC 1.11.1.15, 1.11.1.16
   Hydrogen peroxide + Reduced thioredoxin -> 2 H2O + Oxidized thioredoxin  (cytosol)
   Genes: k141_20_85 or k141_95_170 or k141_98_83 or (k141_115_8 and k141_87_101) or (k141_20_85 and k141_87_101) or (k141_20_85 and k141_98_83) or (k141_87_101 and k141_87_189) or (k141_20_85 and k141_98_83 and k141_98_84) or (k141_87_189 and k141_98_83 and k141_98_84)

18. Thiazole phosphate synthesis
   ATP + L-Cysteine + 1-deoxy-D-xylulose 5-phosphate + L-Tyrosine -> 4-Hydroxy-benzyl alcohol + 4-Methyl-5-(2-phosphoethyl)-thiazole + L-Alanine + AMP + CO2 + H2O + Diphosphate + H+  (cytosol)
   Genes: k141_87_143

19. Uroporphyrinogen methyltransferase
   2 S-Adenosyl-L-methionine + Uroporphyrinogen III -> 2 S-Adenosyl-L-homocysteine + Dihydrosirohydrochlorin + H+  (cytosol)
   Genes: k141_39_153

20. Glycine-cleavage complex
   GcvH N6-(lipoyl)lysine + Glycine + H+ -> CO2 + S-Aminomethyldihydrolipoylprotein (gcvH)  (cytosol)
   Genes: k141_64_65 and k141_64_66

21. Glycine cleavage complex
   S-Aminomethyldihydrolipoylprotein (gcvH) + 5,6,7,8-Tetrahydrofolate -> Dihydrolipolprotein (gcvH) + 5,10-Methylenetetrahydrofolate + Ammonium  (cytosol)
   Genes: k141_64_64 and k141_64_65

22. Glycine-cleavage complex
   Dihydrolipolprotein (gcvH) + NAD+ <-> GcvH N6-(lipoyl)lysine + H+ + NADH  (cytosol)
   Genes: k141_111_202 and k141_64_65

Genes: k141_115_119, k141_64_65, k141_64_66, k141_64_64, k141_111_202, k141_100_59, k141_48_110, k141_68_129, k141_111_229, k141_111_66, k141_59_29, k141_111_64, k141_111_220, k141_48_100, k141_115_88, k141_100_37, k141_98_65, k141_98_67, k141_59_62, k141_20_85, k141_95_170, k141_98_83, k141_115_8, k141_87_101, k141_87_189, k141_98_84, k141_87_143, k141_39_153

Subsystem: Cofactor and Prosthetic Group Metabolism